One subsystem of Path2Models BMID000000141684, a genome-scale metabolic model of Agrobacterium vitis (strain S4 / ATCC BAA-846): 20 reactions and 15 genes.
The model assigns no subsystems; reactions are grouped by the KEGG pathway of their KEGG reaction, so a group may be only a fragment of its pathway. Arrows are two-way because the pipeline did not curate directions.

1. butanoyl-CoA:acetyl-CoA C-butanoyltransferase, EC 2.3.1.155, 2.3.1.16, 2.3.1.9
   CoA + 3-oxohexanoyl-CoA <-> acetyl-CoA(4-) + butanoyl-CoA  (intracellular)
   Genes: Avi_0598 or Avi_4344 or Avi_7411
   KEGG R01177

2. (S)-hydroxyhexanoyl-CoA:NAD+ oxidoreductase, EC 1.1.1.211, 1.1.1.35
   H(+) + NADH(2-) + 3-oxohexanoyl-CoA <-> (S)-3-hydroxyhexanoyl-CoA + NAD(+)  (intracellular)
   Genes: Avi_0597
   KEGG R04748

3. (S)-Hydroxyhexanoyl-CoA hydro-lyase, EC 4.2.1.-, 4.2.1.17, 4.2.1.74
   H2O + trans-hex-2-enoyl-CoA <-> (S)-3-hydroxyhexanoyl-CoA  (intracellular)
   Genes: Avi_0597
   KEGG R04749

4. (S)-hydroxyoctanoyl-CoA:NAD+ oxidoreductase, EC 1.1.1.211, 1.1.1.35
   H(+) + NADH(2-) + 3-oxooctanoyl-CoA <-> (S)-3-hydroxyoctanoyl-CoA + NAD(+)  (intracellular)
   Genes: Avi_0597
   KEGG R04745

5. (S)-Hydroxyoctanoyl-CoA hydro-lyase, EC 4.2.1.17, 4.2.1.74
   H2O + trans-oct-2-enoyl-CoA <-> (S)-3-hydroxyoctanoyl-CoA  (intracellular)
   Genes: Avi_0597
   KEGG R04746

6. (S)-hydroxydecanoyl-CoA:NAD+ oxidoreductase, EC 1.1.1.211, 1.1.1.35
   H(+) + NADH(2-) + 3-oxodecanoyl-CoA <-> (S)-3-hydroxydecanoyl-CoA + NAD(+)  (intracellular)
   Genes: Avi_0597
   KEGG R04743

7. (S)-Hydroxydecanoyl-CoA hydro-lyase, EC 4.2.1.17, 4.2.1.74
   H2O + trans-dec-2-enoyl-CoA <-> (S)-3-hydroxydecanoyl-CoA  (intracellular)
   Genes: Avi_0597 or MetaCyc_GH2Y_4925_MONOMER or MetaCyc_GH2Y_472_MONOMER or MetaCyc_GH2Y_756_MONOMER or MetaCyc_GH2Y_1908_MONOMER
   KEGG R04744

8. (S)-3-hydroxydodecanoyl-CoA:NAD+ oxidoreductase, EC 1.1.1.211, 1.1.1.35
   H(+) + NADH(2-) + 3-oxolauroyl-CoA <-> (S)-3-hydroxylauroyl-CoA + NAD(+)  (intracellular)
   Genes: Avi_0597
   KEGG R04741

9. (S)-3-Hydroxydodecanoyl-CoA hydro-lyase, EC 4.2.1.17, 4.2.1.74
   H2O + trans-dodec-2-enoyl-CoA(4-) <-> (S)-3-hydroxylauroyl-CoA  (intracellular)
   Genes: Avi_0597
   KEGG R04170

10. (S)-3-Hydroxytetradecanoyl-CoA:NAD+ oxidoreductase, EC 1.1.1.211, 1.1.1.35
   H(+) + NADH(2-) + 3-oxotetradecanoyl-CoA <-> (S)-3-hydroxytetradecanoyl-CoA + NAD(+)  (intracellular)
   Genes: Avi_0597
   KEGG R04739

11. (S)-3-Hydroxytetradecanoyl-CoA hydro-lyase, EC 4.2.1.17, 4.2.1.74
   H2O + trans-tetradec-2-enoyl-CoA <-> (S)-3-hydroxytetradecanoyl-CoA  (intracellular)
   Genes: Avi_0597
   KEGG R04740

12. (S)-3-Hydroxyhexadecanoyl-CoA:NAD+ oxidoreductase, EC 1.1.1.211, 1.1.1.35
   H(+) + NADH(2-) + 3-oxopalmitoyl-CoA(4-) <-> NAD(+) + (S)-3-hydroxypalmitoyl-CoA  (intracellular)
   Genes: Avi_0597
   KEGG R04737

13. (S)-3-Hydroxyhexadecanoyl-CoA hydro-lyase, EC 4.2.1.17, 4.2.1.74
   H2O + (E)-hexadec-2-enoyl-CoA <-> (S)-3-hydroxypalmitoyl-CoA  (intracellular)
   Genes: Avi_0597
   KEGG R04738

14. hexadecanoyl-CoA:NADP+ trans-2-oxidoreductase, EC 1.3.1.38, 1.3.1.8
   H(+) + (E)-hexadec-2-enoyl-CoA + NADPH <-> NADP(+) + palmitoyl-CoA  (intracellular)
   Genes: Avi_6022
   KEGG R01278

15. trans-Tetradec-2-enoyl-CoA reductase, EC 1.3.1.38, 1.3.1.8
   H(+) + NADPH + trans-tetradec-2-enoyl-CoA <-> myristoyl-CoA(4-) + NADP(+)  (intracellular)
   Genes: Avi_6022
   KEGG R03989

16. trans-Dodec-2-enoyl-CoA reductase, EC 1.3.1.38, 1.3.1.8
   H(+) + NADPH + trans-dodec-2-enoyl-CoA(4-) <-> lauroyl-CoA(4-) + NADP(+)  (intracellular)
   Genes: Avi_6022
   KEGG R03856

17. trans-Dec-2-enoyl-CoA reductase, EC 1.3.1.38, 1.3.1.8
   H(+) + trans-dec-2-enoyl-CoA + NADPH <-> decanoyl-CoA + NADP(+)  (intracellular)
   Genes: Avi_6022
   KEGG R04753

18. trans-Oct-2-enoyl-CoA reductase, EC 1.3.1.38, 1.3.1.8
   H(+) + NADPH + trans-oct-2-enoyl-CoA <-> octanoyl-CoA(4-) + NADP(+)  (intracellular)
   Genes: Avi_6022
   KEGG R03776

19. trans-Hex-2-enoyl-CoA reductase, EC 1.3.1.38, 1.3.1.8
   H(+) + NADPH + trans-hex-2-enoyl-CoA <-> NADP(+) + hexanoyl-CoA  (intracellular)
   Genes: Avi_6022
   KEGG R06985

20. Palmitoyl-CoA hydrolase, EC 3.1.2.2, 3.1.2.22
   H2O + palmitoyl-CoA <-> H(+) + palmitate + CoA  (intracellular)
   Genes: Avi_6255 or Avi_4240 or Avi_4178 or Avi_0535 or Avi_7687 or MetaCyc_GH2Y_111_MONOMER
   KEGG R01274

Genes: Avi_0598, Avi_4344, Avi_7411, Avi_0597, MetaCyc_GH2Y_4925_MONOMER, MetaCyc_GH2Y_472_MONOMER, MetaCyc_GH2Y_756_MONOMER, MetaCyc_GH2Y_1908_MONOMER, Avi_6255, Avi_4240, Avi_4178, Avi_0535, Avi_7687, MetaCyc_GH2Y_111_MONOMER, Avi_6022

Subsystem: Fatty acid elongation